Formation and hydrolysis of cholesterol esters in Homo sapiens
Subsystem of blankName (saracardoso/Metabolic_Models), a genome-scale metabolic model of Homo sapiens. It holds 173 reactions and 4 genes.

- cholesterol-ester-laur + H2O -> cholesterol + H+ + lauric acid in the lysosome. MAR03538 (EC 3.1.1.13), encoded by LIPA or CEL.
- cholesterol-ester-tridec + H2O -> cholesterol + H+ + tridecylic acid in the lysosome. MAR03539 (EC 3.1.1.13), encoded by LIPA or CEL.
- cholesterol-ester-myrist + H2O -> cholesterol + H+ + myristic acid in the lysosome. MAR03540 (EC 3.1.1.13), encoded by LIPA or CEL.
- cholesterol-ester-9-tetrade + H2O -> (9E)-tetradecenoic acid + cholesterol + H+ in the lysosome. MAR03541 (EC 3.1.1.13), encoded by LIPA or CEL.
- cholesterol-ester-7-tetrade + H2O -> (7Z)-tetradecenoic acid + cholesterol + H+ in the lysosome. MAR03542 (EC 3.1.1.13), encoded by LIPA or CEL.
- cholesterol-ester-5-tetra + H2O -> cholesterol + H+ + physeteric acid in the lysosome. MAR03543 (EC 3.1.1.13), encoded by LIPA or CEL.
- cholesterol-ester-penta + H2O -> cholesterol + H+ + pentadecylic acid in the lysosome. MAR03544 (EC 3.1.1.13), encoded by LIPA or CEL.
- cholesterol-ester-palm + H2O -> cholesterol + H+ + palmitate in the lysosome. MAR03545 (EC 3.1.1.13), encoded by LIPA or CEL. PMID 11230747, 8112342.
- cholesterol-ester-7-hexa + H2O -> 7-palmitoleic acid + cholesterol + H+ in the lysosome. MAR03546 (EC 3.1.1.13), encoded by LIPA or CEL.
- cholesterol-ester-palmn + H2O -> cholesterol + H+ + palmitolate in the lysosome. MAR03547 (EC 3.1.1.13), encoded by LIPA or CEL.
- cholesterol-ester-hepta + H2O -> cholesterol + H+ + margaric acid in the lysosome. MAR03548 (EC 3.1.1.13), encoded by LIPA or CEL.
- cholesterol-ester-10-hepta + H2O -> (10Z)-heptadecenoic acid + cholesterol + H+ in the lysosome. MAR03549 (EC 3.1.1.13), encoded by LIPA or CEL.
- cholesterol-ester-9-heptade + H2O -> 9-heptadecylenic acid + cholesterol + H+ in the lysosome. MAR03550 (EC 3.1.1.13), encoded by LIPA or CEL.
- cholesterol-ester-stea + H2O -> cholesterol + H+ + stearate in the lysosome. MAR03551 (EC 3.1.1.13), encoded by LIPA or CEL. PMID 11230747, 8112342.
- cholesterol-ester-ol + H2O -> cholesterol + H+ + oleate in the lysosome. MAR03552 (EC 3.1.1.13), encoded by LIPA or CEL. PMID 11230747, 8112342.
- cholesterol-ester-13-octade + H2O -> (13Z)-octadecenoic acid + cholesterol + H+ in the lysosome. MAR03553 (EC 3.1.1.13), encoded by LIPA or CEL.
- cholesterol-ester-cis-vac + H2O -> cholesterol + cis-vaccenic acid + H+ in the lysosome. MAR03554 (EC 3.1.1.13), encoded by LIPA or CEL.
- cholesterol-ester-9-octa + H2O -> cholesterol + elaidate + H+ in the lysosome. MAR03555 (EC 3.1.1.13), encoded by LIPA or CEL.
- cholesterol-ester-7-octade + H2O -> (7Z)-octadecenoic acid + cholesterol + H+ in the lysosome. MAR03556 (EC 3.1.1.13), encoded by LIPA or CEL.
- cholesterol-ester-6,9-octa + H2O -> (6Z,9Z)-octadecadienoic acid + cholesterol + H+ in the lysosome. MAR03557 (EC 3.1.1.13), encoded by LIPA or CEL.
- cholesterol-ester-nanode + H2O -> cholesterol + H+ + nonadecylic acid in the lysosome. MAR03558 (EC 3.1.1.13), encoded by LIPA or CEL.
- cholesterol-ester-eico + H2O -> cholesterol + eicosanoate + H+ in the lysosome. MAR03559 (EC 3.1.1.13), encoded by LIPA or CEL.
- cholesterol-ester-13-eicose + H2O -> (13Z)-eicosenoic acid + cholesterol + H+ in the lysosome. MAR03560 (EC 3.1.1.13), encoded by LIPA or CEL.
- cholesterol-ester-11-eico + H2O -> cholesterol + cis-gondoic acid + H+ in the lysosome. MAR03561 (EC 3.1.1.13), encoded by LIPA or CEL.
- cholesterol-ester-9-eicose + H2O -> 9-eicosenoic acid + cholesterol + H+ in the lysosome. MAR03562 (EC 3.1.1.13), encoded by LIPA or CEL.
- cholesterol-ester-8,11-eico + H2O -> 8,11-eicosadienoic acid + cholesterol + H+ in the lysosome. MAR03563 (EC 3.1.1.13), encoded by LIPA or CEL.
- cholesterol-ester-5,8,11-eico + H2O -> cholesterol + H+ + mead acid in the lysosome. MAR03564 (EC 3.1.1.13), encoded by LIPA or CEL.
- cholesterol-ester-heneico + H2O -> cholesterol + H+ + henicosanoic acid in the lysosome. MAR03565 (EC 3.1.1.13), encoded by LIPA or CEL.
- cholesterol-ester-docosa + H2O -> behenic acid + cholesterol + H+ in the lysosome. MAR03566 (EC 3.1.1.13), encoded by LIPA or CEL.
- cholesterol-ester-13-docose + H2O -> cholesterol + cis-erucic acid + H+ in the lysosome. MAR03567 (EC 3.1.1.13), encoded by LIPA or CEL.
- cholesterol-ester-11-docose + H2O -> cholesterol + cis-cetoleic acid + H+ in the lysosome. MAR03568 (EC 3.1.1.13), encoded by LIPA or CEL.
- cholesterol-ester-trico + H2O -> cholesterol + H+ + tricosanoic acid in the lysosome. MAR03569 (EC 3.1.1.13), encoded by LIPA or CEL.
- cholesterol-ester-tetraco + H2O -> cholesterol + H+ + lignocerate in the lysosome. MAR03570 (EC 3.1.1.13), encoded by LIPA or CEL.
- cholesterol-ester-15-tetra + H2O -> cholesterol + H+ + nervonic acid in the lysosome. MAR03571 (EC 3.1.1.13), encoded by LIPA or CEL.
- cholesterol-ester-hexacosa + H2O -> cerotic acid + cholesterol + H+ in the lysosome. MAR03572 (EC 3.1.1.13), encoded by LIPA or CEL.
- cholesterol-ester-hexecose + H2O -> cholesterol + H+ + ximenic acid in the lysosome. MAR03573 (EC 3.1.1.13), encoded by LIPA or CEL.
- cholesterol-ester-linolen + H2O -> cholesterol + H+ + linolenate in the lysosome. MAR03574 (EC 3.1.1.13), encoded by LIPA or CEL.
- cholesterol-ester-6,9,12,15-octa + H2O -> cholesterol + H+ + stearidonic acid in the lysosome. MAR03575 (EC 3.1.1.13), encoded by LIPA or CEL.
- cholesterol-ester-8,11,14,17-eico + H2O -> cholesterol + H+ + omega-3-arachidonic acid in the lysosome. MAR03576 (EC 3.1.1.13), encoded by LIPA or CEL.
- cholesterol-ester-5,8,11,14,17-eico + H2O -> cholesterol + EPA + H+ in the lysosome. MAR03577 (EC 3.1.1.13), encoded by LIPA or CEL.
- cholesterol-ester-7,10,13,16,19-docosa + H2O -> cholesterol + DPA + H+ in the lysosome. MAR03578 (EC 3.1.1.13), encoded by LIPA or CEL.
- cholesterol-ester-9,12,15,18,21-tetra + H2O -> (9Z,12Z,15Z,18Z,21Z)-TPA + cholesterol + H+ in the lysosome. MAR03579 (EC 3.1.1.13), encoded by LIPA or CEL.
- cholesterol-ester-6,9,12,15,18,21-tetra + H2O -> (6Z,9Z,12Z,15Z,18Z,21Z)-THA + cholesterol + H+ in the lysosome. MAR03580 (EC 3.1.1.13), encoded by LIPA or CEL.
- cholesterol-ester-4,7,10,13,16,19-doco + H2O -> cholesterol + DHA + H+ in the lysosome. MAR03581 (EC 3.1.1.13), encoded by LIPA or CEL.
- cholesterol-ester-11,14,17-eico + H2O -> (11Z,14Z,17Z)-eicosatrienoic acid + cholesterol + H+ in the lysosome. MAR03582 (EC 3.1.1.13), encoded by LIPA or CEL.
- cholesterol-ester-13,16,19-doco + H2O -> 13,16,19-docosatrienoic acid + cholesterol + H+ in the lysosome. MAR03583 (EC 3.1.1.13), encoded by LIPA or CEL.
- cholesterol-ester-10,13,16,19-docosa + H2O -> 10,13,16,19-docosatetraenoic acid + cholesterol + H+ in the lysosome. MAR03584 (EC 3.1.1.13), encoded by LIPA or CEL.
- cholesterol-ester-12,15,18,21-tetracosa + H2O -> 12,15,18,21-tetracosatetraenoic acid + cholesterol + H+ in the lysosome. MAR03585 (EC 3.1.1.13), encoded by LIPA or CEL.
- cholesterol-ester-lin + H2O -> cholesterol + H+ + linoleate in the lysosome. MAR03586 (EC 3.1.1.13), encoded by LIPA or CEL. PMID 11230747, 8112342.
- cholesterol-ester-gamma-lin + H2O -> cholesterol + gamma-linolenate + H+ in the lysosome. MAR03587 (EC 3.1.1.13), encoded by LIPA or CEL.
- cholesterol-ester-dihomo-gamma + H2O -> cholesterol + dihomo-gamma-linolenate + H+ in the lysosome. MAR03588 (EC 3.1.1.13), encoded by LIPA or CEL.
- cholesterol-ester-arach + H2O -> arachidonate + cholesterol + H+ in the lysosome. MAR03589 (EC 3.1.1.13), encoded by LIPA or CEL. PMID 11230747, 8112342.
- cholesterol-ester-7,10,13,16-docosa + H2O -> adrenic acid + cholesterol + H+ in the lysosome. MAR03590 (EC 3.1.1.13), encoded by LIPA or CEL.
- cholesterol-ester-9,12,15,18-tetraco + H2O -> (9Z,12Z,15Z,18Z)-TTA + cholesterol + H+ in the lysosome. MAR03591 (EC 3.1.1.13), encoded by LIPA or CEL.
- cholesterol-ester-6,9,12,15,18-tetraco + H2O -> (6Z,9Z,12Z,15Z,18Z)-TPA + cholesterol + H+ in the lysosome. MAR03592 (EC 3.1.1.13), encoded by LIPA or CEL.
- cholesterol-ester-4,7,10,13,16-docosa + H2O -> (4Z,7Z,10Z,13Z,16Z)-DPA + cholesterol + H+ in the lysosome. MAR03593 (EC 3.1.1.13), encoded by LIPA or CEL.
- cholesterol-ester-11,14-eicosa + H2O -> (11Z,14Z)-eicosadienoic acid + cholesterol + H+ in the lysosome. MAR03594 (EC 3.1.1.13), encoded by LIPA or CEL.
- cholesterol-ester-13,16-docosa + H2O -> (13Z,16Z)-docosadienoic acid + cholesterol + H+ in the lysosome. MAR03595 (EC 3.1.1.13), encoded by LIPA or CEL.
- cholesterol-ester-10,13,16-docosa + H2O -> 10,13,16-docosatriynoic acid + cholesterol + H+ in the lysosome. MAR03596 (EC 3.1.1.13), encoded by LIPA or CEL.
- cholesterol + lauroyl-CoA -> cholesterol-ester-laur + CoA in the endoplasmic reticulum. MAR03625 (EC 2.3.1.26), encoded by SOAT1 or SOAT2.
- cholesterol-ester-laur + H2O -> cholesterol + H+ + lauric acid in the endoplasmic reticulum. MAR03684 (EC 3.1.1.13), encoded by LIPA or CEL.
- cholesterol + tridecanoyl-CoA -> cholesterol-ester-tridec + CoA in the endoplasmic reticulum. MAR03626 (EC 2.3.1.26), encoded by SOAT1 or SOAT2.
- cholesterol-ester-tridec + H2O -> cholesterol + H+ + tridecylic acid in the endoplasmic reticulum. MAR03685 (EC 3.1.1.13), encoded by LIPA or CEL.
- cholesterol + myristoyl-CoA -> cholesterol-ester-myrist + CoA in the endoplasmic reticulum. MAR03627 (EC 2.3.1.26), encoded by SOAT1 or SOAT2.
- cholesterol-ester-myrist + H2O -> cholesterol + H+ + myristic acid in the endoplasmic reticulum. MAR03686 (EC 3.1.1.13), encoded by LIPA or CEL.
- (9E)-tetradecenoyl-CoA + cholesterol -> cholesterol-ester-9-tetrade + CoA in the endoplasmic reticulum. MAR03628 (EC 2.3.1.26), encoded by SOAT1 or SOAT2.
- cholesterol-ester-9-tetrade + H2O -> (9E)-tetradecenoic acid + cholesterol + H+ in the endoplasmic reticulum. MAR03687 (EC 3.1.1.13), encoded by LIPA or CEL.
- (7Z)-tetradecenoyl-CoA + cholesterol -> cholesterol-ester-7-tetrade + CoA in the endoplasmic reticulum. MAR03629 (EC 2.3.1.26), encoded by SOAT1 or SOAT2.
- cholesterol-ester-7-tetrade + H2O -> (7Z)-tetradecenoic acid + cholesterol + H+ in the endoplasmic reticulum. MAR03688 (EC 3.1.1.13), encoded by LIPA or CEL.
- 5-tetradecenoyl-CoA + cholesterol -> cholesterol-ester-5-tetra + CoA in the endoplasmic reticulum. MAR03630 (EC 2.3.1.26), encoded by SOAT1 or SOAT2.
- cholesterol-ester-5-tetra + H2O -> cholesterol + H+ + physeteric acid in the endoplasmic reticulum. MAR03689 (EC 3.1.1.13), encoded by LIPA or CEL.
- cholesterol + pentadecanoyl-CoA -> cholesterol-ester-penta + CoA in the endoplasmic reticulum. MAR03631 (EC 2.3.1.26), encoded by SOAT1 or SOAT2.
- cholesterol-ester-penta + H2O -> cholesterol + H+ + pentadecylic acid in the endoplasmic reticulum. MAR03690 (EC 3.1.1.13), encoded by LIPA or CEL.
- cholesterol + palmitoyl-CoA -> cholesterol-ester-palm + CoA in the endoplasmic reticulum. MAR03632 (EC 2.3.1.26), encoded by SOAT1 or SOAT2. PMID 2760547, 7822296, 9242919.
- cholesterol-ester-palm + H2O -> cholesterol + H+ + palmitate in the endoplasmic reticulum. MAR03691 (EC 3.1.1.13), encoded by LIPA or CEL. PMID 11230747, 8112342.
- 7-hexadecenoyl-CoA + cholesterol -> cholesterol-ester-7-hexa + CoA in the endoplasmic reticulum. MAR03633 (EC 2.3.1.26), encoded by SOAT1 or SOAT2.
- cholesterol-ester-7-hexa + H2O -> 7-palmitoleic acid + cholesterol + H+ in the endoplasmic reticulum. MAR03692 (EC 3.1.1.13), encoded by LIPA or CEL.
- cholesterol + palmitoleoyl-CoA -> cholesterol-ester-palmn + CoA in the endoplasmic reticulum. MAR03634 (EC 2.3.1.26), encoded by SOAT1 or SOAT2. PMID 2760547, 7822296, 9242919.
- cholesterol-ester-palmn + H2O -> cholesterol + H+ + palmitolate in the endoplasmic reticulum. MAR03693 (EC 3.1.1.13), encoded by LIPA or CEL. PMID 11230747, 8112342.
- cholesterol + heptadecanoyl-CoA -> cholesterol-ester-hepta + CoA in the endoplasmic reticulum. MAR03635 (EC 2.3.1.26), encoded by SOAT1 or SOAT2.
- cholesterol-ester-hepta + H2O -> cholesterol + H+ + margaric acid in the endoplasmic reticulum. MAR03694 (EC 3.1.1.13), encoded by LIPA or CEL.
- (10Z)-heptadecenoyl-CoA + cholesterol -> cholesterol-ester-10-hepta + CoA in the endoplasmic reticulum. MAR03636 (EC 2.3.1.26), encoded by SOAT1 or SOAT2.
- cholesterol-ester-10-hepta + H2O -> (10Z)-heptadecenoic acid + cholesterol + H+ in the endoplasmic reticulum. MAR03695 (EC 3.1.1.13), encoded by LIPA or CEL.
- 9-heptadecenoyl-CoA + cholesterol -> cholesterol-ester-9-heptade + CoA in the endoplasmic reticulum. MAR03637 (EC 2.3.1.26), encoded by SOAT1 or SOAT2.
- cholesterol-ester-9-heptade + H2O -> 9-heptadecylenic acid + cholesterol + H+ in the endoplasmic reticulum. MAR03696 (EC 3.1.1.13), encoded by LIPA or CEL.
- cholesterol + stearoyl-CoA -> cholesterol-ester-stea + CoA in the endoplasmic reticulum. MAR03638 (EC 2.3.1.26), encoded by SOAT1 or SOAT2. PMID 2760547, 7822296, 9242919.
- cholesterol-ester-stea + H2O -> cholesterol + H+ + stearate in the endoplasmic reticulum. MAR03697 (EC 3.1.1.13), encoded by LIPA or CEL. PMID 11230747, 8112342.
- (13Z)-octadecenoyl-CoA + cholesterol -> cholesterol-ester-13-octade + CoA in the endoplasmic reticulum. MAR03639 (EC 2.3.1.26), encoded by SOAT1 or SOAT2.
- cholesterol-ester-13-octade + H2O -> (13Z)-octadecenoic acid + cholesterol + H+ in the endoplasmic reticulum. MAR03698 (EC 3.1.1.13), encoded by LIPA or CEL.
- cholesterol + cis-vaccenoyl-CoA -> cholesterol-ester-cis-vac + CoA in the endoplasmic reticulum. MAR03640 (EC 2.3.1.26), encoded by SOAT1 or SOAT2.
- cholesterol-ester-cis-vac + H2O -> cholesterol + cis-vaccenic acid + H+ in the endoplasmic reticulum. MAR03699 (EC 3.1.1.13), encoded by LIPA or CEL.
- cholesterol + oleoyl-CoA -> cholesterol-ester-ol + CoA in the endoplasmic reticulum. MAR03641 (EC 2.3.1.26), encoded by SOAT1 or SOAT2. PMID 2760547, 7822296, 9242919.
- cholesterol-ester-ol + H2O -> cholesterol + H+ + oleate in the endoplasmic reticulum. MAR03700 (EC 3.1.1.13), encoded by LIPA or CEL. PMID 11230747, 8112342.
- (9E)-octadecenoyl-CoA + cholesterol -> cholesterol-ester-9-octa + CoA in the endoplasmic reticulum. MAR03642 (EC 2.3.1.26), encoded by SOAT1 or SOAT2.
- cholesterol-ester-9-octa + H2O -> cholesterol + elaidate + H+ in the endoplasmic reticulum. MAR03701 (EC 3.1.1.13), encoded by LIPA or CEL.
- (7Z)-octadecenoyl-CoA + cholesterol -> cholesterol-ester-7-octade + CoA in the endoplasmic reticulum. MAR03643 (EC 2.3.1.26), encoded by SOAT1 or SOAT2.
- (6Z,9Z)-octadecadienoyl-CoA + cholesterol -> cholesterol-ester-6,9-octa + CoA in the endoplasmic reticulum. MAR03644 (EC 2.3.1.26), encoded by SOAT1 or SOAT2.
- cholesterol-ester-6,9-octa + H2O -> (6Z,9Z)-octadecadienoic acid + cholesterol + H+ in the endoplasmic reticulum. MAR03703 (EC 3.1.1.13), encoded by LIPA or CEL.
- cholesterol + nonadecanoyl-CoA -> cholesterol-ester-nanode + CoA in the endoplasmic reticulum. MAR03645 (EC 2.3.1.26), encoded by SOAT1 or SOAT2.
- cholesterol-ester-nanode + H2O -> cholesterol + H+ + nonadecylic acid in the endoplasmic reticulum. MAR03704 (EC 3.1.1.13), encoded by LIPA or CEL.
- cholesterol + eicosanoyl-CoA -> cholesterol-ester-eico + CoA in the endoplasmic reticulum. MAR03646 (EC 2.3.1.26), encoded by SOAT1 or SOAT2.
- cholesterol-ester-eico + H2O -> cholesterol + eicosanoate + H+ in the endoplasmic reticulum. MAR03705 (EC 3.1.1.13), encoded by LIPA or CEL.
- (13Z)-eicosenoyl-CoA + cholesterol -> cholesterol-ester-13-eicose + CoA in the endoplasmic reticulum. MAR03647 (EC 2.3.1.26), encoded by SOAT1 or SOAT2.
- cholesterol-ester-13-eicose + H2O -> (13Z)-eicosenoic acid + cholesterol + H+ in the endoplasmic reticulum. MAR03706 (EC 3.1.1.13), encoded by LIPA or CEL.
- (11Z)-eicosenoyl-CoA + cholesterol -> cholesterol-ester-11-eico + CoA in the endoplasmic reticulum. MAR03648 (EC 2.3.1.26), encoded by SOAT1 or SOAT2.
- cholesterol-ester-11-eico + H2O -> cholesterol + cis-gondoic acid + H+ in the endoplasmic reticulum. MAR03707 (EC 3.1.1.13), encoded by LIPA or CEL.
- 9-eicosenoyl-CoA + cholesterol -> cholesterol-ester-9-eicose + CoA in the endoplasmic reticulum. MAR03649 (EC 2.3.1.26), encoded by SOAT1 or SOAT2.
- cholesterol-ester-9-eicose + H2O -> 9-eicosenoic acid + cholesterol + H+ in the endoplasmic reticulum. MAR03708 (EC 3.1.1.13), encoded by LIPA or CEL.
- (8Z,11Z)-eicosadienoyl-CoA + cholesterol -> cholesterol-ester-8,11-eico + CoA in the endoplasmic reticulum. MAR03650 (EC 2.3.1.26), encoded by SOAT1 or SOAT2.
- cholesterol-ester-8,11-eico + H2O -> 8,11-eicosadienoic acid + cholesterol + H+ in the endoplasmic reticulum. MAR03709 (EC 3.1.1.13), encoded by LIPA or CEL.
- (5Z,8Z,11Z)-eicosatrienoyl-CoA + cholesterol -> cholesterol-ester-5,8,11-eico + CoA in the endoplasmic reticulum. MAR03651 (EC 2.3.1.26), encoded by SOAT1 or SOAT2.
- cholesterol-ester-5,8,11-eico + H2O -> cholesterol + H+ + mead acid in the endoplasmic reticulum. MAR03710 (EC 3.1.1.13), encoded by LIPA or CEL.
- cholesterol + heneicosanoyl-CoA -> cholesterol-ester-heneico + CoA in the endoplasmic reticulum. MAR03652 (EC 2.3.1.26), encoded by SOAT1 or SOAT2.
- cholesterol-ester-heneico + H2O -> cholesterol + H+ + henicosanoic acid in the endoplasmic reticulum. MAR03711 (EC 3.1.1.13), encoded by LIPA or CEL.
- cholesterol + docosanoyl-CoA -> cholesterol-ester-docosa + CoA in the endoplasmic reticulum. MAR03653 (EC 2.3.1.26), encoded by SOAT1 or SOAT2.
- cholesterol-ester-docosa + H2O -> behenic acid + cholesterol + H+ in the endoplasmic reticulum. MAR03712 (EC 3.1.1.13), encoded by LIPA or CEL.
- (13Z)-docosenoyl-CoA + cholesterol -> cholesterol-ester-13-docose + CoA in the endoplasmic reticulum. MAR03654 (EC 2.3.1.26), encoded by SOAT1 or SOAT2.
- cholesterol-ester-13-docose + H2O -> cholesterol + cis-erucic acid + H+ in the endoplasmic reticulum. MAR03713 (EC 3.1.1.13), encoded by LIPA or CEL.
- (11Z)-docosenoyl-CoA + cholesterol -> cholesterol-ester-11-docose + CoA in the endoplasmic reticulum. MAR03655 (EC 2.3.1.26), encoded by SOAT1 or SOAT2.
- cholesterol-ester-11-docose + H2O -> cholesterol + cis-cetoleic acid + H+ in the endoplasmic reticulum. MAR03714 (EC 3.1.1.13), encoded by LIPA or CEL.
- cholesterol + tricosanoyl-CoA -> cholesterol-ester-trico + CoA in the endoplasmic reticulum. MAR03656 (EC 2.3.1.26), encoded by SOAT1 or SOAT2.
- cholesterol-ester-trico + H2O -> cholesterol + H+ + tricosanoic acid in the endoplasmic reticulum. MAR03715 (EC 3.1.1.13), encoded by LIPA or CEL.
- cholesterol + tetracosanoyl-CoA -> cholesterol-ester-tetraco + CoA in the endoplasmic reticulum. MAR03657 (EC 2.3.1.26), encoded by SOAT1 or SOAT2.
- cholesterol-ester-tetraco + H2O -> cholesterol + H+ + lignocerate in the endoplasmic reticulum. MAR03716 (EC 3.1.1.13), encoded by LIPA or CEL.
- (15Z)-tetracosenoyl-CoA + cholesterol -> cholesterol-ester-15-tetra + CoA in the endoplasmic reticulum. MAR03658 (EC 2.3.1.26), encoded by SOAT1 or SOAT2.
- cholesterol-ester-15-tetra + H2O -> cholesterol + H+ + nervonic acid in the endoplasmic reticulum. MAR03717 (EC 3.1.1.13), encoded by LIPA or CEL.
- cholesterol + hexacosanoyl-CoA -> cholesterol-ester-hexacosa + CoA in the endoplasmic reticulum. MAR03659 (EC 2.3.1.26), encoded by SOAT1 or SOAT2.
- cholesterol-ester-hexacosa + H2O -> cerotic acid + cholesterol + H+ in the endoplasmic reticulum. MAR03718 (EC 3.1.1.13), encoded by LIPA or CEL.
- cholesterol + hexacosenoyl-CoA -> cholesterol-ester-hexecose + CoA in the endoplasmic reticulum. MAR03660 (EC 2.3.1.26), encoded by SOAT1 or SOAT2.
- cholesterol-ester-hexecose + H2O -> cholesterol + H+ + ximenic acid in the endoplasmic reticulum. MAR03719 (EC 3.1.1.13), encoded by LIPA or CEL.
- cholesterol + linolenoyl-CoA -> cholesterol-ester-linolen + CoA in the endoplasmic reticulum. MAR03661 (EC 2.3.1.26), encoded by SOAT1 or SOAT2. PMID 2760547, 7822296, 9242919.
- cholesterol-ester-linolen + H2O -> cholesterol + H+ + linolenate in the endoplasmic reticulum. MAR03720 (EC 3.1.1.13), encoded by LIPA or CEL. PMID 11230747, 8112342.
- (6Z,9Z,12Z,15Z)-octadecatetraenoyl-CoA + cholesterol -> cholesterol-ester-6,9,12,15-octa + CoA in the endoplasmic reticulum. MAR03662 (EC 2.3.1.26), encoded by SOAT1 or SOAT2.
- cholesterol-ester-6,9,12,15-octa + H2O -> cholesterol + H+ + stearidonic acid in the endoplasmic reticulum. MAR03721 (EC 3.1.1.13), encoded by LIPA or CEL.
- (8Z,11Z,14Z,17Z)-eicosatetraenoyl-CoA + cholesterol -> cholesterol-ester-8,11,14,17-eico + CoA in the endoplasmic reticulum. MAR03663 (EC 2.3.1.26), encoded by SOAT1 or SOAT2.
- cholesterol-ester-8,11,14,17-eico + H2O -> cholesterol + H+ + omega-3-arachidonic acid in the endoplasmic reticulum. MAR03722 (EC 3.1.1.13), encoded by LIPA or CEL.
- (5Z,8Z,11Z,14Z,17Z)-eicosapentaenoyl-CoA + cholesterol -> cholesterol-ester-5,8,11,14,17-eico + CoA in the endoplasmic reticulum. MAR03664 (EC 2.3.1.26), encoded by SOAT1 or SOAT2.
- cholesterol-ester-5,8,11,14,17-eico + H2O -> cholesterol + EPA + H+ in the endoplasmic reticulum. MAR03723 (EC 3.1.1.13), encoded by LIPA or CEL.
- (7Z,10Z,13Z,16Z,19Z)-docosapentaenoyl-CoA + cholesterol -> cholesterol-ester-7,10,13,16,19-docosa + CoA in the endoplasmic reticulum. MAR03665 (EC 2.3.1.26), encoded by SOAT1 or SOAT2.
- cholesterol-ester-7,10,13,16,19-docosa + H2O -> cholesterol + DPA + H+ in the endoplasmic reticulum. MAR03724 (EC 3.1.1.13), encoded by LIPA or CEL.
- (9Z,12Z,15Z,18Z,21Z)-tetracosapentaenoyl-CoA + cholesterol -> cholesterol-ester-9,12,15,18,21-tetra + CoA in the endoplasmic reticulum. MAR03666 (EC 2.3.1.26), encoded by SOAT1 or SOAT2.
- cholesterol-ester-9,12,15,18,21-tetra + H2O -> (9Z,12Z,15Z,18Z,21Z)-TPA + cholesterol + H+ in the endoplasmic reticulum. MAR03725 (EC 3.1.1.13), encoded by LIPA or CEL.
- (6Z,9Z,12Z,15Z,18Z,21Z)-tetracosahexaenoyl-CoA + cholesterol -> cholesterol-ester-6,9,12,15,18,21-tetra + CoA in the endoplasmic reticulum. MAR03667 (EC 2.3.1.26), encoded by SOAT1 or SOAT2.
- cholesterol-ester-6,9,12,15,18,21-tetra + H2O -> (6Z,9Z,12Z,15Z,18Z,21Z)-THA + cholesterol + H+ in the endoplasmic reticulum. MAR03726 (EC 3.1.1.13), encoded by LIPA or CEL.
- (4Z,7Z,10Z,13Z,16Z,19Z)-docosahexaenoyl-CoA + cholesterol -> cholesterol-ester-4,7,10,13,16,19-doco + CoA in the endoplasmic reticulum. MAR03668 (EC 2.3.1.26), encoded by SOAT1 or SOAT2.
- cholesterol-ester-4,7,10,13,16,19-doco + H2O -> cholesterol + DHA + H+ in the endoplasmic reticulum. MAR03727 (EC 3.1.1.13), encoded by LIPA or CEL.
- (11Z,14Z,17Z)-eicosatrienoyl-CoA + cholesterol -> cholesterol-ester-11,14,17-eico + CoA in the endoplasmic reticulum. MAR03669 (EC 2.3.1.26), encoded by SOAT1 or SOAT2.
- cholesterol-ester-11,14,17-eico + H2O -> (11Z,14Z,17Z)-eicosatrienoic acid + cholesterol + H+ in the endoplasmic reticulum. MAR03728 (EC 3.1.1.13), encoded by LIPA or CEL.
- 13,16,19-docosatrienoyl-CoA + cholesterol -> cholesterol-ester-13,16,19-doco + CoA in the endoplasmic reticulum. MAR03670 (EC 2.3.1.26), encoded by SOAT1 or SOAT2.
- cholesterol-ester-13,16,19-doco + H2O -> 13,16,19-docosatrienoic acid + cholesterol + H+ in the endoplasmic reticulum. MAR03729 (EC 3.1.1.13), encoded by LIPA or CEL.
- 10,13,16,19-docosatetraenoyl-CoA + cholesterol -> cholesterol-ester-10,13,16,19-docosa + CoA in the endoplasmic reticulum. MAR03671 (EC 2.3.1.26), encoded by SOAT1 or SOAT2.
- 12,15,18,21-tetracosatetraenoyl-CoA + cholesterol -> cholesterol-ester-12,15,18,21-tetracosa + CoA in the endoplasmic reticulum. MAR03672 (EC 2.3.1.26), encoded by SOAT1 or SOAT2.
- cholesterol + linoleoyl-CoA -> cholesterol-ester-lin + CoA in the endoplasmic reticulum. MAR03673 (EC 2.3.1.26), encoded by SOAT1 or SOAT2. PMID 2760547, 7822296, 9242919.
- cholesterol-ester-lin + H2O -> cholesterol + H+ + linoleate in the endoplasmic reticulum. MAR03732 (EC 3.1.1.13), encoded by LIPA or CEL. PMID 11230747, 8112342.
- cholesterol + gamma-linolenoyl-CoA -> cholesterol-ester-gamma-lin + CoA in the endoplasmic reticulum. MAR03674 (EC 2.3.1.26), encoded by SOAT1 or SOAT2. PMID 2760547, 7822296, 9242919.
- cholesterol-ester-gamma-lin + H2O -> cholesterol + gamma-linolenate + H+ in the endoplasmic reticulum. MAR03733 (EC 3.1.1.13), encoded by LIPA or CEL. PMID 11230747, 8112342.
- cholesterol + dihomo-gamma-linolenoyl-CoA -> cholesterol-ester-dihomo-gamma + CoA in the endoplasmic reticulum. MAR03675 (EC 2.3.1.26), encoded by SOAT1 or SOAT2.
- cholesterol-ester-dihomo-gamma + H2O -> cholesterol + dihomo-gamma-linolenate + H+ in the endoplasmic reticulum. MAR03734 (EC 3.1.1.13), encoded by LIPA or CEL.
- arachidonyl-CoA + cholesterol -> cholesterol-ester-arach + CoA in the endoplasmic reticulum. MAR03676 (EC 2.3.1.26), encoded by SOAT1 or SOAT2. PMID 2760547, 7822296, 9242919.
- cholesterol-ester-arach + H2O -> arachidonate + cholesterol + H+ in the endoplasmic reticulum. MAR03735 (EC 3.1.1.13), encoded by LIPA or CEL. PMID 11230747, 8112342.
- (7Z,10Z,13Z,16Z)-docosatetraenoyl-CoA + cholesterol -> cholesterol-ester-7,10,13,16-docosa + CoA in the endoplasmic reticulum. MAR03677 (EC 2.3.1.26), encoded by SOAT1 or SOAT2.
- cholesterol-ester-7,10,13,16-docosa + H2O -> adrenic acid + cholesterol + H+ in the endoplasmic reticulum. MAR03736 (EC 3.1.1.13), encoded by LIPA or CEL.
- (9Z,12Z,15Z,18Z)-tetracosatetraenoyl-CoA + cholesterol -> cholesterol-ester-9,12,15,18-tetraco + CoA in the endoplasmic reticulum. MAR03678 (EC 2.3.1.26), encoded by SOAT1 or SOAT2.
- cholesterol-ester-9,12,15,18-tetraco + H2O -> (9Z,12Z,15Z,18Z)-TTA + cholesterol + H+ in the endoplasmic reticulum. MAR03737 (EC 3.1.1.13), encoded by LIPA or CEL.
- (6Z,9Z,12Z,15Z,18Z)-tetracosapentaenoyl-CoA + cholesterol -> cholesterol-ester-6,9,12,15,18-tetraco + CoA in the endoplasmic reticulum. MAR03679 (EC 2.3.1.26), encoded by SOAT1 or SOAT2.
- cholesterol-ester-6,9,12,15,18-tetraco + H2O -> (6Z,9Z,12Z,15Z,18Z)-TPA + cholesterol + H+ in the endoplasmic reticulum. MAR03738 (EC 3.1.1.13), encoded by LIPA or CEL.
- (4Z,7Z,10Z,13Z,16Z)-docosapentaenoyl-CoA + cholesterol -> cholesterol-ester-4,7,10,13,16-docosa + CoA in the endoplasmic reticulum. MAR03680 (EC 2.3.1.26), encoded by SOAT1 or SOAT2.
- cholesterol-ester-4,7,10,13,16-docosa + H2O -> (4Z,7Z,10Z,13Z,16Z)-DPA + cholesterol + H+ in the endoplasmic reticulum. MAR03739 (EC 3.1.1.13), encoded by LIPA or CEL.
- (11Z,14Z)-eicosadienoyl-CoA + cholesterol -> cholesterol-ester-11,14-eicosa + CoA in the endoplasmic reticulum. MAR03681 (EC 2.3.1.26), encoded by SOAT1 or SOAT2.
- cholesterol-ester-11,14-eicosa + H2O -> (11Z,14Z)-eicosadienoic acid + cholesterol + H+ in the endoplasmic reticulum. MAR03740 (EC 3.1.1.13), encoded by LIPA or CEL.
- (13Z,16Z)-docosadienoyl-CoA + cholesterol -> cholesterol-ester-13,16-docosa + CoA in the endoplasmic reticulum. MAR03682 (EC 2.3.1.26), encoded by SOAT1 or SOAT2.
- cholesterol-ester-13,16-docosa + H2O -> (13Z,16Z)-docosadienoic acid + cholesterol + H+ in the endoplasmic reticulum. MAR03741 (EC 3.1.1.13), encoded by LIPA or CEL.
- 10,13,16-docosatrienoyl-CoA + cholesterol -> cholesterol-ester-10,13,16-docosa + CoA in the endoplasmic reticulum. MAR03683 (EC 2.3.1.26), encoded by SOAT1 or SOAT2.

Genes: LIPA, CEL, SOAT1, SOAT2